Phenylalanine metabolism in Phocaeicola dorei DSM 17855
Subsystem of . (ModelSEED/MicrobiomeNotebooks), a genome-scale metabolic model of Phocaeicola dorei DSM 17855. It holds 3 reactions and 13 genes.
The model file names no subsystems; reactions are grouped by the subsystem or pathway that their identifiers have in BiGG, VMH, KEGG or MetaCyc, so a group may be only a fragment of its pathway.

1. 2-phenylacetamide amidohydrolase, EC 3.5.1.4
   H2O + H+ + 2-Phenylacetamide ⇌ NH3 + PACT  (cytosol)
   Genes: NONBJF_12005 or NONBJF_18370

2. acetaldehyde:NAD+ oxidoreductase (CoA-acetylating), EC 1.2.1.10
   NAD + CoA + Acetaldehyde ⇌ NADH + Acetyl-CoA + H+  (cytosol)
   Genes: NONBJF_01065 or NONBJF_03895 or NONBJF_16520 or NONBJF_16525 or NONBJF_20600 or NONBJF_20625

3. L-Phenylalanine:2-oxoglutarate aminotransferase, EC 2.6.1.1, 2.6.1.5, 2.6.1.57
   2-Oxoglutarate + L-Phenylalanine ⇌ L-Glutamate + Phenylpyruvate  (cytosol)
   Genes: NONBJF_00730 or NONBJF_11225 or NONBJF_21845 or NONBJF_22700 or NONBJF_11225 or NONBJF_12435